Purine synthesis in Salmonella enterica subsp enterica serovar Enteritidis str CDC 2010K 1594
Subsystem of AGORA2 Salmonella enterica subsp enterica serovar Enteritidis str CDC 2010K 1594, a genome-scale metabolic model of Salmonella enterica subsp enterica serovar Enteritidis str CDC 2010K 1594, version 2.01. It holds 13 reactions and 12 genes.

- N6-(1,2-Dicarboxyethyl)-AMP <-> AMP + Fumarate in the cytosol. adenylsuccinate lyase (EC 4.3.2.2), encoded by SEEE1594_RS39280.
- (S)-2-[5-Amino-1-(5-phospho-D-ribosyl)imidazole-4-carboxamido]succinate <-> 5-Amino-1-(5-Phospho-D-ribosyl)imidazole-4-carboxamide + Fumarate in the cytosol. adenylosuccinate lyase (EC 4.3.2.2), encoded by SEEE1594_RS39280.
- 10-Formyltetrahydrofolate + 5-Amino-1-(5-Phospho-D-ribosyl)imidazole-4-carboxamide <-> 5-Formamido-1-(5-phospho-D-ribosyl)imidazole-4-carboxamide + 5,6,7,8-Tetrahydrofolate in the cytosol. Phosphoribosylaminoimidazolecarboxamide Formyltransferase (EC 2.1.2.3), encoded by 882874.3.4398_12.peg.
- H2O + IMP <-> 5-Formamido-1-(5-phospho-D-ribosyl)imidazole-4-carboxamide in the cytosol. IMP Cyclohydrolase (EC 2.1.2.3, 3.5.4.10), encoded by 882874.3.4398_12.peg.
- L-glutamine + H2O + 5-Phospho-alpha-D-ribose 1-diphosphate -> L-glutamate + Diphosphate + 5-Phospho-beta-D-ribosylamine in the cytosol. Glutamine Phosphoribosyldiphosphate Amidotransferase (EC 2.4.2.14), encoded by 882874.3.292.peg.
- ATP + Glycine + 5-Phospho-beta-D-ribosylamine -> ADP + N1-(5-Phospho-D-ribosyl)glycinamide + H+ + phosphate in the cytosol. phosphoribosylglycinamide synthetase (EC 6.3.4.13), encoded by 882874.3.4397.peg.
- 10-Formyltetrahydrofolate + N1-(5-Phospho-D-ribosyl)glycinamide -> N2-Formyl-N1-(5-phospho-D-ribosyl)glycinamide + H+ + 5,6,7,8-Tetrahydrofolate in the cytosol. phosphoribosylglycinamide formyltransferase, irreversible (EC 2.1.2.2), encoded by 882874.3.2157_4.peg or 882874.3.439_3.peg.
- ATP + N2-Formyl-N1-(5-phospho-D-ribosyl)glycinamide + L-glutamine + H2O -> ADP + 2-(Formamido)-N1-(5-phospho-D-ribosyl)acetamidine + L-glutamate + H+ + phosphate in the cytosol. Phosphoribosylformylglycinamidine Synthase (EC 6.3.5.3), encoded by 882874.3.3860_5_6.peg or 882874.3.3860_5_6.peg.
- ATP + 2-(Formamido)-N1-(5-phospho-D-ribosyl)acetamidine -> ADP + 5-amino-1-(5-phospho-D-ribosyl)imidazole + 2 H+ + phosphate in the cytosol. phosphoribosylaminoimidazole synthase (EC 6.3.3.1), encoded by 882874.3.438_8.peg.
- 5-amino-1-(5-phospho-D-ribosyl)imidazole + ATP + Bicarbonate -> 5-amino-1-(5-phospho-D-ribosyl)imidazole-4-carboxylate + ADP + H+ + phosphate in the cytosol. Phosphoribosylaminoimidazole carboxylase (EC 4.1.1.21), encoded by 882874.3.800_15.peg.
- 5-amino-1-(5-phospho-D-ribosyl)imidazole-4-carboxylate + L-aspartate + ATP -> (S)-2-[5-Amino-1-(5-phospho-D-ribosyl)imidazole-4-carboxamido]succinate + ADP + H+ + phosphate in the cytosol. phosphoribosylaminoimidazolesuccinocarboxamide synthase (EC 6.3.2.6), encoded by 882874.3.423_10.peg.
- ATP + Formate + N1-(5-Phospho-D-ribosyl)glycinamide -> ADP + N2-Formyl-N1-(5-phospho-D-ribosyl)glycinamide + H+ + phosphate in the cytosol. GAR transformylase-T (EC 2.1.2.-), encoded by SEEE1594_RS34300.
- ATP + Inosine -> ADP + H+ + IMP in the cytosol. Insosine Kinase (EC 2.7.1.73), encoded by SEEE1594_RS28120.

Genes: SEEE1594_RS39280, 882874.3.4398_12.peg, 882874.3.800_15.peg, 882874.3.2157_4.peg, 882874.3.439_3.peg, SEEE1594_RS34300, 882874.3.292.peg, SEEE1594_RS28120, 882874.3.4397.peg, 882874.3.438_8.peg, 882874.3.423_10.peg, 882874.3.3860_5_6.peg